Unassigned in Salmonella enterica subsp enterica serovar Agona str 57 A 08
Subsystem of AGORA2 Salmonella enterica subsp enterica serovar Agona str 57 A 08, a genome-scale metabolic model of Salmonella enterica subsp enterica serovar Agona str 57 A 08, version 2.01. It holds 4 reactions and 13 genes.

- H+ + Oxaloacetate -> CO2 + Pyruvate in the cytosol. Oxaloacetate Decarboxylase (EC 1.1.1.38, 1.1.1.40, 4.1.1.-, 4.1.1.3), encoded by (SA57_RS24485 or SA57_RS04755 or SA57_RS22945) or SA57_RS04760.
- ATP + D-glycerate -> 3-Phospho-D-glycerate + ADP + H+ in the cytosol. ATP:(R)-Glycerate 3-Phosphotransferase Ec:2.7.1.31, encoded by (SA57_RS03240 or WP_000706331.1 or WP_000706487.1 or WP_006891147.1 or SA57_RS11775 or SA57_RS01595) or (SA57_RS01875 or SA57_RS18220).
- Isocitrate + NADP+ <-> oxalatosuccinate(3-) + H+ + NADPH in the cytosol. Isocitrate:NADP+ Oxidoreductase (Decarboxylating) Ec:1.1.1.42, encoded by SA57_RS09275.
- oxalatosuccinate(3-) + H+ -> 2-Oxoglutarate + CO2 in the cytosol. Oxalosuccinate:NADP+ Oxidoreductase (Decarboxylating) Ec:1.1.1.42, encoded by SA57_RS09275.

Genes: SA57_RS24485, SA57_RS04755, SA57_RS22945, SA57_RS04760, SA57_RS09275, SA57_RS03240, WP_000706331.1, WP_000706487.1, WP_006891147.1, SA57_RS11775, SA57_RS01595, SA57_RS01875, SA57_RS18220